A KEGG organism pathway
Organism: Francisella orientalis LADL 07-285A (Prokaryotes > Bacteria > other Gammaproteobacteria > Francisella)
Projected from a reference pathway through KEGG orthologs, so not all of it need apply to this organism.

[Reaction sequence 1 (genes listed for only part of it)]
Step 1: D-Glyceraldehyde 3-phosphate + Pyruvate <=> 1-Deoxy-D-xylulose 5-phosphate. Pyruvate + D-Glyceraldehyde 3-phosphate <=> 1-Deoxy-D-xylulose 5-phosphate + CO2 (R05636, EC 2.2.1.7). Catalysed by 1-deoxy-D-xylulose-5-phosphate synthase: M973_05640.
Step 2: 1-Deoxy-D-xylulose 5-phosphate => 2-C-Methyl-D-erythritol 4-phosphate. 2-C-Methyl-D-erythritol 4-phosphate + NADP+ <=> 1-Deoxy-D-xylulose 5-phosphate + NADPH + H+ (R05688, EC 1.1.1.267). Catalysed by 1-deoxy-D-xylulose-5-phosphate reductoisomerase: M973_08645.
Step 3: 2-C-Methyl-D-erythritol 4-phosphate => 4-(Cytidine 5'-diphospho)-2-C-methyl-D-erythritol. 2-C-Methyl-D-erythritol 4-phosphate + CTP <=> 4-(Cytidine 5'-diphospho)-2-C-methyl-D-erythritol + Diphosphate (R05633, EC 2.7.7.60). Catalysed by 2-C-methyl-D-erythritol 4-phosphate cytidylyltransferase: M973_03660.
Step 4: 4-(Cytidine 5'-diphospho)-2-C-methyl-D-erythritol => 2-Phospho-4-(cytidine 5'-diphospho)-2-C-methyl-D-erythritol. 4-(Cytidine 5'-diphospho)-2-C-methyl-D-erythritol + ATP <=> 2-Phospho-4-(cytidine 5'-diphospho)-2-C-methyl-D-erythritol + ADP (R05634, EC 2.7.1.148). Catalysed by 4-diphosphocytidyl-2-C-methyl-D-erythritol kinase: M973_01025.
Step 5: 2-Phospho-4-(cytidine 5'-diphospho)-2-C-methyl-D-erythritol => 2-C-Methyl-D-erythritol 2,4-cyclodiphosphate. 2-Phospho-4-(cytidine 5'-diphospho)-2-C-methyl-D-erythritol <=> 2-C-Methyl-D-erythritol 2,4-cyclodiphosphate + CMP (R05637, EC 4.6.1.12). Catalysed by 2-C-methyl-D-erythritol 2,4-cyclodiphosphate synthase: ispF (M973_04145).
Step 6: 2-C-Methyl-D-erythritol 2,4-cyclodiphosphate => 1-Hydroxy-2-methyl-2-butenyl 4-diphosphate. 2-C-Methyl-D-erythritol 2,4-cyclodiphosphate + 2 Reduced ferredoxin <=> 1-Hydroxy-2-methyl-2-butenyl 4-diphosphate + H2O + 2 Oxidized ferredoxin (R08689, EC 1.17.7.1). Catalysed by (E)-4-hydroxy-3-methylbut-2-enyl-diphosphate synthase: ispG (M973_06480). Alternatively: 1-Hydroxy-2-methyl-2-butenyl 4-diphosphate + H2O + Oxidized flavodoxin <=> 2-C-Methyl-D-erythritol 2,4-cyclodiphosphate + Reduced flavodoxin (R10859, EC 1.17.7.3). Catalysed by (E)-4-hydroxy-3-methylbut-2-enyl-diphosphate synthase: ispG.
Step 7: 1-Hydroxy-2-methyl-2-butenyl 4-diphosphate => Isopentenyl diphosphate. 1-Hydroxy-2-methyl-2-butenyl 4-diphosphate + 2 Reduced ferredoxin + 2 H+ <=> Isopentenyl diphosphate + 2 Oxidized ferredoxin + H2O (R05884, EC 1.17.7.4). Catalysed by 4-hydroxy-3-methylbut-2-en-1-yl diphosphate reductase: ispH (M973_02150).
Step 8: Isopentenyl diphosphate <=> Dimethylallyl diphosphate. Reaction R01123. No gene is listed for this step.

[Reaction sequence 2 (genes listed for only part of it)]
Step 1: Dimethylallyl diphosphate + Isopentenyl diphosphate => Geranyl diphosphate. Dimethylallyl diphosphate + Isopentenyl diphosphate <=> Diphosphate + Geranyl diphosphate (R01658, EC 2.5.1.1). Catalysed by farnesyl diphosphate synthase: M973_08555.
Step 2: Geranyl diphosphate + Isopentenyl diphosphate => trans,trans-Farnesyl diphosphate. Geranyl diphosphate + Isopentenyl diphosphate <=> Diphosphate + trans,trans-Farnesyl diphosphate (R02003, EC 2.5.1.10). Catalysed by farnesyl diphosphate synthase: M973_08555.
Step 3: trans,trans-Farnesyl diphosphate + Isopentenyl diphosphate => Geranylgeranyl diphosphate. Reaction R02061. No gene is listed for this step.

[Further reactions]
  1-Hydroxy-2-methyl-2-butenyl 4-diphosphate => Dimethylallyl diphosphate. Dimethylallyl diphosphate + 2 Oxidized ferredoxin + H2O <=> 1-Hydroxy-2-methyl-2-butenyl 4-diphosphate + 2 Reduced ferredoxin + 2 H+ (R08210, EC 1.17.7.4). Catalysed by 4-hydroxy-3-methylbut-2-en-1-yl diphosphate reductase: ispH.
  trans,trans-Farnesyl diphosphate => di-trans,poly-cis-Undecaprenyl diphosphate. trans,trans-Farnesyl diphosphate + 8 Isopentenyl diphosphate <=> di-trans,poly-cis-Undecaprenyl diphosphate + 8 Diphosphate (R06447, EC 2.5.1.31). Catalysed by undecaprenyl diphosphate synthase: M973_01490.
  trans,trans-Farnesyl diphosphate => all-trans-Octaprenyl diphosphate. trans,trans-Farnesyl diphosphate + 5 Isopentenyl diphosphate <=> all-trans-Octaprenyl diphosphate + 5 Diphosphate (R09248, EC 2.5.1.90). Catalysed by octaprenyl-diphosphate synthase: M973_05755.

The pathway described above: Terpenoid backbone biosynthesis - Francisella orientalis LADL 07-285A
KEGG pathway fnl00900
Class: Metabolism > Metabolism of terpenoids and polyketides
